EMBL GEMs Clostridium pasteurianum GL11: NAD Metabolism
Organism: Clostridium pasteurianum GL11
3 reactions and 2 genes.
The model file names no subsystems; reactions are grouped by the subsystem or pathway that their identifiers have in BiGG, VMH, KEGG or MetaCyc, so a group may be only a fragment of its pathway.

1. Nicotinate-mononucleotide adenylyltransferase (NADS2), EC 6.3.5.1
   ATP + Deamino-NAD+ + L-Glutamine + H2O → AMP + L-Glutamate + H+ + NAD+ + Diphosphate  (cytosol)
   Genes: WP_066020108.1

2. Nicotinamide ribonucleotide phosphohydrolase (NMNHYD), EC 3.1.3.5
   H2O + NMN → Phosphate + N Ribosylnicotinamide C11H15N2O5  (cytosol)

3. Purine nucleoside phosphorylase (PNP), EC 2.4.2.1
   Phosphate + N Ribosylnicotinamide C11H15N2O5 ⇌ H+ + Nicotinamide + Alpha-D-Ribose 1-phosphate  (cytosol)
   Genes: WP_066022847.1